One subsystem of SRR9206473.asm1 (Gibbons-Lab/2021_microbiome_course_data), a genome-scale metabolic model of an organism or community that the file does not name: 12 reactions and 15 genes.
The model file names no subsystems; reactions are grouped by the subsystem or pathway that their identifiers have in BiGG, VMH, KEGG or MetaCyc, so a group may be only a fragment of its pathway.

1. (S)-alpha-hydroxyglutarate dehydrogenase, EC 1.1.1.272, 1.1.1.399
   (S)-2-Hydroxyglutarate + NAD+ <=> 2-Oxoglutarate + H+ + NADH  (cytosol)
   Genes: k141_1930_18

2. D-serine dehydrogenase
   NADP+ + D-Serine <=> 2-Aminomalonate semialdehyde + H+ + NADPH  (cytosol)
   Genes: k141_1895_40

3. L-serine dehydrogenase, EC 1.1.1.276
   NADP+ + L-Serine <=> 2-Aminomalonate semialdehyde + H+ + NADPH  (cytosol)
   Genes: k141_1895_40

4. Homoserine dehydrogenase  NADH   irreversible, EC 1.1.1.3
   L-Aspartate 4-semialdehyde + H+ + NADH => L-Homoserine + NAD+  (cytosol)
   Genes: k141_1575_12

5. Phosphoglycerate dehydrogenase, EC 1.1.1.95
   3-Phospho-D-glycerate + NAD+ => 3-Phosphohydroxypyruvate + H+ + NADH  (cytosol)
   Genes: k141_1930_18 or k141_2783_9 or k141_3423_123 or k141_3576_1 or (k141_1930_18 and k141_3576_1)

6. Phosphoserine transaminase, EC 2.6.1.52
   3-Phosphohydroxypyruvate + L-Glutamate => 2-Oxoglutarate + O-Phospho-L-serine  (cytosol)
   Genes: k141_3423_124 or k141_3471_15

7. Phosphoserine phosphatase (L-serine), EC 3.1.3.3
   H2O + O-Phospho-L-serine => Phosphate + L-Serine  (cytosol)
   Genes: k141_2815_11

8. Glycine hydroxymethyltransferase, reversible, EC 2.1.2.1
   L-Serine + 5,6,7,8-Tetrahydrofolate <=> Glycine + H2O + 5,10-Methylenetetrahydrofolate  (cytosol)
   Genes: k141_3426_56

9. Glycine C-acetyltransferase, EC 2.3.1.29, 2.3.1.37
   Acetyl-CoA + Glycine <=> L-2-Amino-3-oxobutanoate + CoA  (cytosol)
   Genes: k141_1916_66

10. L-serine deaminase, EC 4.3.1.15, 4.3.1.17, 4.3.1.19
   L-Serine => Ammonium + Pyruvate  (cytosol)
   Genes: k141_3222_53

11. D-serine deaminase, EC 4.3.1.18
   D-Serine => Ammonium + Pyruvate  (cytosol)
   Genes: k141_3222_53

12. L-threonine dehydrogenase, EC 1.1.1.103
   NAD+ + L-Threonine => L-2-Amino-3-oxobutanoate + H+ + NADH  (cytosol)
   Genes: k141_1916_67 or k141_3471_11 or k141_905_3

Subsystem: Glycine and Serine Metabolism